One subsystem of 1160721.7 (emmamglass/ProbioticsAndWomensHealth), a genome-scale metabolic model of Ruminococcus bicirculans (ex Wegman et al. 2014): 50 reactions and 38 genes.
The model file names no subsystems; reactions are grouped by the subsystem or pathway that their identifiers have in BiGG, VMH, KEGG or MetaCyc, so a group may be only a fragment of its pathway.
Identifiers like rus:RBI_I01217 are KEGG genes, often of other species, which seem to stand in for this genome's matching genes.

reaction | equation | compartment | EC | gene rule | PMID
Uridine:Phosphate Alpha-D-Ribosyltransferase | Uridine + Phosphate <=> Uracil + Ribose 1-phosphate | cytosol | 2.4.2.2, 2.4.2.3 | rus:RBI_I01217 | -
Uracil,Fmnh2:Oxygen Oxidoreductase (Uracil Hydroxylating, Ring-Opening) | O2 + Uracil + FMNH2 => (2Z)-3-(carbamoylamino)prop-2-eneperoxoic acid + FMN | cytosol | 1.14.99.46 | pao:Pat9b_3993 | -
UMP diphosphorylase | Uracil + PRPP => UMP + PPi + H+ | cytosol | 2.4.2.9 | rus:RBI_I00756 | -
Ump Kinase | ATP + H+ + UMP <=> ADP + UDP | cytosol | 2.7.4.14, 2.7.4.22, 2.7.4.4 | rus:RBI_II00034 or byl:A4V09_06825 or coo:CCU_26590 or rus:RBI_I01656 or rus:RBI_I01041 | -
ITP:uridine 5'-phosphotransferase | ITP + Uridine <=> H+ + IDP + UMP | cytosol | 2.7.1.48 | rus:RBI_I00832 | -
ITP:cytidine 5'-phosphotransferase | ITP + Cytidine <=> CMP + H+ + IDP | cytosol | 2.7.1.48 | rus:RBI_I00832 | -
dUTP:uridine 5'-phosphotransferase | Uridine + dUTP <=> H+ + UMP + dUDP | cytosol | 2.7.1.48 | rus:RBI_I00832 | -
dGTP:uridine 5'-phosphotransferase | dGTP + Uridine <=> H+ + UMP + dGDP | cytosol | 2.7.1.48 | rus:RBI_I00832 | -
GTP:uridine 5'-phosphotransferase | GTP + Uridine <=> GDP + H+ + UMP | cytosol | 2.7.1.48 | rus:RBI_I00832 | -
UTP:uridine 5'-phosphotransferase | UTP + Uridine <=> UDP + H+ + UMP | cytosol | 2.7.1.48 | rus:RBI_I00832 | -
dCTP:uridine 5'-phosphotransferase | Uridine + dCTP <=> H+ + UMP + dCDP | cytosol | 2.7.1.48 | rus:RBI_I00832 | -
dTTP:uridine 5'-phosphotransferase | Uridine + TTP <=> H+ + UMP + dTDP | cytosol | 2.7.1.48 | rus:RBI_I00832 | -
ATP:uridine 5'-phosphotransferase | ATP + Uridine <=> ADP + H+ + UMP | cytosol | 2.7.1.48 | rus:RBI_I00832 | -
dATP:uridine 5'-phosphotransferase | dATP + Uridine <=> H+ + UMP + dADP | cytosol | 2.7.1.48 | rus:RBI_I00832 | -
dATP:cytidine 5'-phosphotransferase | dATP + Cytidine <=> CMP + H+ + dADP | cytosol | 2.7.1.48 | rus:RBI_I00832 | -
Thymidylate Kinase | ATP + H+ + dTMP <=> dTDP + ADP | cytosol | 2.7.4.12, 2.7.4.13, 2.7.4.9 | rus:RBI_I01406 | -
dTTP:cytidine 5'-phosphotransferase | TTP + Cytidine <=> CMP + H+ + dTDP | cytosol | 2.7.1.48 | rus:RBI_I00832 | -
Cytidylate Kinase | dCMP + ATP + H+ <=> dCDP + ADP | cytosol | 2.7.4.14, 2.7.4.25 | byl:A4V09_06825 or coo:CCU_26590 or rus:RBI_I01656 or rus:RBI_I01041 | -
2'-Deoxycytidine diphosphate:oxidized-thioredoxin 2'-oxidoreductase | CDP + trdrd <=> H2O + dCDP + trdox | cytosol | 1.17.4.1 | nga:Ngar_c00250 or cdf:CD630_12610 | -
dCTP:cytidine 5'-phosphotransferase | dCTP + Cytidine <=> CMP + H+ + dCDP | cytosol | 2.7.1.48 | rus:RBI_I00832 | -
Thioredoxin Reductase (Nadph) | trdox + NADPH + H+ <=> trdrd + NADP | cytosol | 1.6.4.5, 1.8.1.9 | bprs:CK3_07190 or ock:EXM22_05120 or rus:RBI_I01812 or git:C6V83_10585 | -
2'-Deoxyuridine 5'-diphosphate:oxidized-thioredoxin | UDP + trdrd <=> H2O + dUDP + trdox | cytosol | 1.17.4.1 | nga:Ngar_c00250 or cdf:CD630_12610 | -
ATP:dUMP phosphotransferase | ATP + H+ + dUMP <=> dUDP + ADP | cytosol | 2.7.4.4, 2.7.4.9 | rus:RBI_I01406 | -
dUTP:cytidine 5'-phosphotransferase | dUTP + Cytidine <=> CMP + H+ + dUDP | cytosol | 2.7.1.48 | rus:RBI_I00832 | -
dGTP:cytidine 5'-phosphotransferase | dGTP + Cytidine <=> CMP + H+ + dGDP | cytosol | 2.7.1.48 | rus:RBI_I00832 | -
deoxyuridine:orthophosphate 2-deoxy-D-ribosyltransferase | Deoxyuridine + Phosphate <=> deoxyribose-1-phosphate + Uracil | cytosol | 2.4.2.1, 2.4.2.23, 2.4.2.3 | rus:RBI_I01217 or rus:RBI_I00046 | -
Cytidylate Kinase | ATP + CMP + H+ <=> CDP + ADP | cytosol | 2.7.4.14, 2.7.4.25 | byl:A4V09_06825 or coo:CCU_26590 or rus:RBI_I01656 or rus:RBI_I01041 | -
P1,P4-Bis(5'-Uridyl)-Tetraphosphate Uridylohydrolase | UppppU + H2O => UTP + H+ + UMP | cytosol | 3.6.1.17 | rch:RUM_04020 | -
CTP synthase | H2O + ATP + L-Glutamine + UTP => ADP + Phosphate + L-Glutamate + CTP + 2 H+ | cytosol | 6.3.4.2 | rus:RBI_II00199 | -
Ctp Diphosphohydrolase (Diphosphate-Forming) | CTP + H2O => PPi + CMP + 2 H+ | cytosol | 3.6.1.-, 3.6.1.65, 3.6.1.8 | fpr:FP2_10070 | -
Utp:Ammonia Ligase (Adp-Forming) | ATP + NH3 + UTP => ADP + Phosphate + CTP + 2 H+ | cytosol | 6.3.4.2 | rus:RBI_II00199 | -
Uridine triphosphate pyrophosphohydrolase | H2O + UTP => PPi + 2 H+ + UMP | cytosol | 3.6.1.19, 3.6.1.8 | fpr:FP2_10070 | -
UTP:cytidine 5'-phosphotransferase | UTP + Cytidine <=> UDP + CMP + H+ | cytosol | 2.7.1.48 | rus:RBI_I00832 | -
Dutp Pyrophosphatase | dUTP + H2O => dUMP + PPi + 2 H+ | cytosol | 3.6.1.19, 3.6.1.23 | ntr:B0W44_04475 or rus:RBI_I01368 or rus:RBI_I00107 | -
5,10-Methylenetetrahydrofolate,Nadph:Dump C-Methyltransferase | FADH2 + 5-10-Methylenetetrahydrofolate + dUMP <=> dTMP + FAD + Tetrahydrofolate | cytosol | 2.1.1.148 | rus:RBI_I01407 | -
5'-nucleotidase (dTMP) | H2O + dTMP => Thymidine + Phosphate | cytosol | 3.1.3.35, 3.1.3.5 | rus:RBI_I01166 | -
5'-Nucleotidase (Dump) | H2O + dUMP => Phosphate + Deoxyuridine | cytosol | 3.1.3.5 | rus:RBI_I01166 | -
Dcmp Aminohydrolase | H2O + H+ + dCMP <=> NH3 + dUMP | cytosol | 3.5.4.12 | rus:RBI_I01755 | -
CARBPSYN-RXN | H2O + 2 ATP + L-Glutamine + H2CO3 => 2 ADP + Phosphate + L-Glutamate + 2 H+ + Carbamoylphosphate | cytosol | 6.3.5.5 | rus:RBI_II00014 or haxi:HAALTHF_04080n or rus:RBI_II00015 | -
ASPCARBTRANS-RXN | L-Aspartate + Carbamoylphosphate => N-Carbamoyl-L-aspartate + Phosphate + H+ | cytosol | 2.1.3.2 | smag:AN936_04810 or rus:RBI_II00188 | -
Dihydroorotase | H+ + N-Carbamoyl-L-aspartate <=> H2O + S-Dihydroorotate | cytosol | 3.5.2.3 | rus:RBI_I00682 | -
(S)-Dihydroorotate:Nad+ Oxidoreductase | S-Dihydroorotate + NAD <=> Orotate + NADH + H+ | cytosol | 1.3.1.14, 1.3.3.2 | cew:EKH84_11545 or rus:RBI_I00678 | -
OPRT | Orotidylic acid + PPi + H+ <=> PRPP + Orotate | cytosol | 2.4.2.10 | rus:RBI_I00112 or rus:RBI_II00141 | -
Udpglucose Pyrophosphohydrolase | H2O + UDP-glucose => 2 H+ + Glucose-1-phosphate + UMP | cytosol | 3.6.1.45, 3.6.1.8, 3.6.1.9 | fpr:FP2_10070 | -
5'-Nucleotidase (Dcmp) | H2O + dCMP => Deoxycytidine + Phosphate | cytosol | 3.1.3.-, 3.1.3.5 | rus:RBI_I01166 | -
ODCase | H+ + Orotidylic acid => CO2 + UMP | cytosol | 4.1.1.23 | rus:RBI_I00681 | -
5-Methylcytosine aminohydrolase | 5-Methylcytosine + H2O + H+ <=> Thymine + NH3 | cytosol | 3.5.4.1 | loki:Lokiarch_40350 | -
Cytosine aminohydrolase | Cytosine + H2O + H+ => NH3 + Uracil | cytosol | 3.5.4.1 | loki:Lokiarch_40350 | -
ATP:cytidine 5'-phosphotransferase | ATP + Cytidine <=> ADP + CMP + H+ | cytosol | 2.7.1.-, 2.7.1.213, 2.7.1.48 | rus:RBI_I00832 | -
GTP:cytidine 5'-phosphotransferase | GTP + Cytidine <=> GDP + CMP + H+ | cytosol | 2.7.1.-, 2.7.1.48 | rus:RBI_I00832 | -

Subsystem: Pyrimidine metabolism